Pathway: Nucleotide metabolism - Geobacillus sp. 12AMOR1
KEGG pathway gea01232
Organism: Geobacillus sp. 12AMOR1 (Prokaryotes > Bacteria > Bacilli > Geobacillus)
Genes are placed on KEGG's reference pathway by orthology. The organism may not use every step.
Class: Pathway map

## Deoxyribonucleotide biosynthesis, ADP/GDP/CDP/UDP => dATP/dGTP/dCTP/dUTP (module M00053, complete in this genome)
1. ADP => dADP. dADP + Thioredoxin disulfide + H2O <=> Thioredoxin + ADP (R02017, EC 1.17.4.1). Catalysed by ribonucleoside-diphosphate reductase alpha chain: nrdE (GARCT_00925), nrdZ (GARCT_02399); ribonucleoside-diphosphate reductase beta chain: nrdB (GARCT_00926).
2. dADP <=> dATP. ATP + dADP <=> ADP + dATP (R01137, EC 2.7.4.6). Catalysed by nucleoside-diphosphate kinase: ndk (GARCT_02186).
3. New starting compound: GDP => dGDP. dGDP + Thioredoxin disulfide + H2O <=> GDP + Thioredoxin (R02019, EC 1.17.4.1). Catalysed by ribonucleoside-diphosphate reductase alpha chain: nrdE, nrdZ; ribonucleoside-diphosphate reductase beta chain: nrdB.
4. dGDP <=> dGTP. ATP + dGDP <=> ADP + dGTP (R01857, EC 2.7.4.6). Catalysed by nucleoside-diphosphate kinase: ndk.
5. New starting compound: CDP => dCDP. dCDP + Thioredoxin disulfide + H2O <=> Thioredoxin + CDP (R02024, EC 1.17.4.1). Catalysed by ribonucleoside-diphosphate reductase alpha chain: nrdE, nrdZ; ribonucleoside-diphosphate reductase beta chain: nrdB.
6. dCDP <=> dCTP. ATP + dCDP <=> ADP + dCTP (R02326, EC 2.7.4.6). Catalysed by nucleoside-diphosphate kinase: ndk.
7. New starting compound: UDP <=> dUDP. dUDP + Thioredoxin disulfide + H2O <=> Thioredoxin + UDP (R02018, EC 1.17.4.1). Catalysed by ribonucleoside-diphosphate reductase alpha chain: nrdE, nrdZ; ribonucleoside-diphosphate reductase beta chain: nrdB.
8. dUDP <=> dUTP. ATP + dUDP <=> ADP + dUTP (R02331, EC 2.7.4.6). Catalysed by nucleoside-diphosphate kinase: ndk.

## Guanine ribonucleotide biosynthesis, IMP => GDP,GTP (module M00050, complete in this genome)
1. IMP => Xanthosine 5'-phosphate. IMP + NAD+ + H2O <=> Xanthosine 5'-phosphate + NADH + H+ (R01130, EC 1.1.1.205). Catalysed by IMP dehydrogenase: guaB_1 (GARCT_00014).
2. Xanthosine 5'-phosphate => GMP. ATP + Xanthosine 5'-phosphate + Ammonia <=> AMP + Diphosphate + GMP (R01230, EC 6.3.5.2). Catalysed by GMP synthase (glutamine-hydrolysing): guaA (GARCT_00310). Alternatively: ATP + Xanthosine 5'-phosphate + L-Glutamine + H2O <=> AMP + Diphosphate + GMP + L-Glutamate (R01231, EC 6.3.5.2). Catalysed by GMP synthase (glutamine-hydrolysing): guaA.
3. GMP <=> GDP. ATP + GMP <=> ADP + GDP (R00332, EC 2.7.4.8). Catalysed by guanylate kinase: gmk (GARCT_01176).
4. GDP <=> GTP. ATP + GDP <=> ADP + GTP (R00330, EC 2.7.4.6). Catalysed by nucleoside-diphosphate kinase: ndk.

## Pyrimidine ribonucleotide biosynthesis, UMP => UDP/UTP,CDP/CTP (module M00052, complete in this genome)
1. UMP <=> UDP. ATP + UMP <=> ADP + UDP (R00158, EC 2.7.4.22). Catalysed by uridylate kinase: pyrH (GARCT_01259).
2. UDP <=> UTP. ATP + UDP <=> ADP + UTP (R00156, EC 2.7.4.6). Catalysed by nucleoside-diphosphate kinase: ndk.
3. UTP => CTP. ATP + UTP + Ammonia <=> ADP + Orthophosphate + CTP (R00571, EC 6.3.4.2). Catalysed by CTP synthase: pyrG (GARCT_03373). Alternatively: ATP + UTP + L-Glutamine + H2O <=> ADP + Orthophosphate + CTP + L-Glutamate (R00573, EC 6.3.4.2). Catalysed by CTP synthase: pyrG.
4. CTP <=> CDP. ATP + CDP <=> ADP + CTP (R00570, EC 2.7.4.6). Catalysed by nucleoside-diphosphate kinase: ndk.

## Adenine ribonucleotide biosynthesis, IMP => ADP,ATP (module M00049, complete in this genome)
1. IMP => N6-(1,2-Dicarboxyethyl)-AMP. GTP + IMP + L-Aspartate <=> GDP + Orthophosphate + N6-(1,2-Dicarboxyethyl)-AMP (R01135, EC 6.3.4.4). Catalysed by adenylosuccinate synthase: purA (GARCT_03459).
2. N6-(1,2-Dicarboxyethyl)-AMP => AMP. N6-(1,2-Dicarboxyethyl)-AMP <=> Fumarate + AMP (R01083, EC 4.3.2.2). Catalysed by adenylosuccinate lyase: purB (GARCT_00319).
3. AMP <=> ADP. ATP + AMP <=> 2 ADP (R00127, EC 2.7.4.3). Catalysed by adenylate kinase: adk (GARCT_00154).
4. ADP <=> ATP. ATP + NDP <=> ADP + Nucleoside triphosphate (R00331, EC 2.7.4.6). Catalysed by nucleoside-diphosphate kinase: ndk.

## Pyrimidine deoxyribonucleotide biosynthesis, UDP => dTTP (module M00938, partly present)
1. UDP <=> dUDP. Reaction R02018 (nrdE, nrdZ, nrdB), as in step 7 of module M00053.
2. dUDP <=> dUTP. Reaction R02331 (ndk), as in step 8 of module M00053.
3. dUTP => dUMP. Reaction R02100. No gene is listed for this step.
4. dUMP => dTMP. dUMP + 5,10-Methylenetetrahydrofolate <=> Dihydrofolate + dTMP (R02101, EC 2.1.1.45). Catalysed by thymidylate synthase: thyA_1 (GARCT_01796), thyA_2 (GARCT_02561).
5. dTMP => dTDP. ATP + dTMP <=> ADP + dTDP (R02094, EC 2.7.4.9). Catalysed by dTMP kinase: tmk (GARCT_00033).
6. dTDP <=> dTTP. ATP + dTDP <=> ADP + dTTP (R02093, EC 2.7.4.6). Catalysed by nucleoside-diphosphate kinase: ndk.

## Further reactions
Adenosine => Inosine. Adenosine + H2O <=> Inosine + Ammonia (R01560, EC 3.5.4.4). Catalysed by purine-nucleoside/S-methyl-5'-thioadenosine phosphorylase / adenosine deaminase: GARCT_01150.
Inosine <=> Hypoxanthine. Inosine + Orthophosphate <=> Hypoxanthine + alpha-D-Ribose 1-phosphate (R01863, EC 2.4.2.1). Catalysed by purine-nucleoside phosphorylase: punA (GARCT_02289); purine-nucleoside phosphorylase: deoD (GARCT_01587); purine-nucleoside/S-methyl-5'-thioadenosine phosphorylase / adenosine deaminase: GARCT_01150.
Hypoxanthine => Xanthine. Hypoxanthine + NAD+ + H2O <=> Xanthine + NADH + H+ (R01768, EC 1.17.1.4). Catalysed by xanthine dehydrogenase molybdenum-binding subunit: pucD (GARCT_02058); xanthine dehydrogenase FAD-binding subunit: pucC (GARCT_02059); xanthine dehydrogenase iron-sulfur-binding subunit: pucE (GARCT_02057).
Guanosine <=> Guanine. Guanosine + Orthophosphate <=> Guanine + alpha-D-Ribose 1-phosphate (R02147, EC 2.4.2.1). Catalysed by purine-nucleoside phosphorylase: punA; purine-nucleoside phosphorylase: deoD; purine-nucleoside/S-methyl-5'-thioadenosine phosphorylase / adenosine deaminase: GARCT_01150.
Adenine <=> AMP. AMP + Diphosphate <=> Adenine + 5-Phospho-alpha-D-ribose 1-diphosphate (R00190, EC 2.4.2.7). Catalysed by adenine phosphoribosyltransferase: apt (GARCT_02630).
Adenine => Hypoxanthine. Adenine + H2O <=> Hypoxanthine + Ammonia (R01244, EC 3.5.4.2). Catalysed by adenine deaminase: yerA (GARCT_00331), adeC (GARCT_02006).
Hypoxanthine => IMP. IMP + Diphosphate <=> Hypoxanthine + 5-Phospho-alpha-D-ribose 1-diphosphate (R01132, EC 2.4.2.8). Catalysed by hypoxanthine phosphoribosyltransferase: hpt (GARCT_00073).
Deoxyguanosine <=> Guanine. Deoxyguanosine + Orthophosphate <=> Guanine + 2-Deoxy-D-ribose 1-phosphate (R01969, EC 2.4.2.1). Catalysed by purine-nucleoside phosphorylase: punA; purine-nucleoside phosphorylase: deoD.
Guanine => GMP. GMP + Diphosphate <=> Guanine + 5-Phospho-alpha-D-ribose 1-diphosphate (R01229, EC 2.4.2.22, 2.4.2.8). Catalysed by hypoxanthine phosphoribosyltransferase: hpt; xanthine phosphoribosyltransferase: xpt (GARCT_01556).
dGMP <=> dGDP. ATP + dGMP <=> ADP + dGDP (R02090, EC 2.7.4.8). Catalysed by guanylate kinase: gmk.
Uracil => UMP. UMP + Diphosphate <=> Uracil + 5-Phospho-alpha-D-ribose 1-diphosphate (R00966, EC 2.4.2.9). Catalysed by uracil phosphoribosyltransferase: upp (GARCT_03351); pyrimidine operon attenuation protein / uracil phosphoribosyltransferase: pyrR (GARCT_01159).
Uridine => UMP. ATP + Uridine <=> ADP + UMP (R00964, EC 2.7.1.48). Catalysed by uridine kinase: udk (GARCT_02602).
Uridine => UMP. GTP + Uridine <=> GDP + UMP (R00968, EC 2.7.1.48). Catalysed by uridine kinase: udk.
Uridine <=> Uracil. Uridine + Orthophosphate <=> Uracil + alpha-D-Ribose 1-phosphate (R01876, EC 2.4.2.2). Catalysed by pyrimidine-nucleoside phosphorylase: pdp (GARCT_02288).
Cytidine => CMP. ATP + Cytidine <=> ADP + CMP (R00513, EC 2.7.1.48). Catalysed by uridine kinase: udk.
CMP <=> CDP. ATP + CMP <=> ADP + CDP (R00512, EC 2.7.4.25). Catalysed by CMP/dCMP kinase: cmk (GARCT_02204).
Cytidine => CMP. GTP + Cytidine <=> GDP + CMP (R00517, EC 2.7.1.48). Catalysed by uridine kinase: udk.
Cytidine => Uridine. Cytidine + H2O <=> Uridine + Ammonia (R01878, EC 3.5.4.5). Catalysed by cytidine deaminase: cdd (GARCT_02471).
Cytidine <=> Cytosine. Cytidine + Orthophosphate <=> Cytosine + alpha-D-Ribose 1-phosphate (R02296, EC 2.4.2.2). Catalysed by pyrimidine-nucleoside phosphorylase: pdp.
dCMP => dUMP. dCMP + H2O <=> dUMP + Ammonia (R01663, EC 3.5.4.12). Catalysed by dCMP deaminase: GARCT_02498.
dUMP => dUDP. ATP + dUMP <=> ADP + dUDP (R02098, EC 2.7.4.9). Catalysed by dTMP kinase: tmk.
Deoxyuridine => dUMP. ATP + Deoxyuridine <=> ADP + dUMP (R02099, EC 2.7.1.21). Catalysed by thymidine kinase: tdk (GARCT_03364).
dCMP <=> dCDP. ATP + dCMP <=> ADP + dCDP (R01665, EC 2.7.4.25). Catalysed by CMP/dCMP kinase: cmk.
Deoxycytidine => Deoxyuridine. Deoxycytidine + H2O <=> Deoxyuridine + Ammonia (R02485, EC 3.5.4.5). Catalysed by cytidine deaminase: cdd.
Thymidine => dTMP. ATP + Thymidine <=> ADP + dTMP (R01567, EC 2.7.1.21). Catalysed by thymidine kinase: tdk.
Thymidine <=> Thymine. Thymidine + Orthophosphate <=> Thymine + 2-Deoxy-D-ribose 1-phosphate (R01570, EC 2.4.2.2). Catalysed by pyrimidine-nucleoside phosphorylase: pdp.
dTTP => dTMP. dTTP + H2O <=> dTMP + Diphosphate (R11323, EC 3.6.1.-). Catalysed by nucleoside triphosphate pyrophosphatase: maf (GARCT_02669).
Adenosine <=> Adenine. Adenosine + Orthophosphate <=> Adenine + alpha-D-Ribose 1-phosphate (R01561, EC 2.4.2.1). Catalysed by purine-nucleoside phosphorylase: punA; purine-nucleoside phosphorylase: deoD; purine-nucleoside/S-methyl-5'-thioadenosine phosphorylase / adenosine deaminase: GARCT_01150.
Xanthine => Xanthosine 5'-phosphate. Xanthosine 5'-phosphate + Diphosphate <=> Xanthine + 5-Phospho-alpha-D-ribose 1-diphosphate (R02142, EC 2.4.2.22, 2.4.2.8). Catalysed by hypoxanthine phosphoribosyltransferase: hpt; xanthine phosphoribosyltransferase: xpt.
Xanthosine <=> Xanthine. Xanthosine + Orthophosphate <=> Xanthine + alpha-D-Ribose 1-phosphate (R02297, EC 2.4.2.1). Catalysed by purine-nucleoside phosphorylase: punA; purine-nucleoside phosphorylase: deoD.
UTP => UMP. UTP + H2O <=> UMP + Diphosphate (R00662, EC 3.6.1.-). Catalysed by nucleoside triphosphate pyrophosphatase: maf.
CTP => CMP. CTP + H2O <=> CMP + Diphosphate (R00515, EC 3.6.1.-). Catalysed by nucleoside triphosphate pyrophosphatase: maf.
XTP => Xanthosine 5'-phosphate. XTP + H2O <=> Xanthosine 5'-phosphate + Diphosphate (R02720, EC 3.6.1.66). Catalysed by XTP/dITP diphosphohydrolase: rdgB (GARCT_02707).
dIDP <=> dITP. ATP + dIDP <=> ADP + dITP (R03530, EC 2.7.4.6). Catalysed by nucleoside-diphosphate kinase: ndk.
dITP => 2'-Deoxyinosine 5'-phosphate. dITP + H2O <=> 2'-Deoxyinosine 5'-phosphate + Diphosphate (R03531, EC 3.6.1.66). Catalysed by XTP/dITP diphosphohydrolase: rdgB.
Deoxyinosine <=> Hypoxanthine. Deoxyinosine + Orthophosphate <=> Hypoxanthine + 2-Deoxy-D-ribose 1-phosphate (R02748, EC 2.4.2.1). Catalysed by purine-nucleoside phosphorylase: punA; purine-nucleoside phosphorylase: deoD.
XTP => XDP. XTP + H2O <=> XDP + Orthophosphate (R12589, EC 3.6.1.73). Catalysed by inosine/xanthosine triphosphatase: GARCT_02849.
ITP => IDP. ITP + H2O <=> IDP + Orthophosphate (R00719, EC 3.6.1.73). Catalysed by inosine/xanthosine triphosphatase: GARCT_02849.
IDP <=> ITP. ATP + IDP <=> ADP + ITP (R00722, EC 2.7.4.6). Catalysed by nucleoside-diphosphate kinase: ndk.
dAMP <=> dADP. ATP + dAMP <=> ADP + dADP (R01547, EC 2.7.4.3). Catalysed by adenylate kinase: adk.
Deoxyadenosine <=> Adenine. Deoxyadenosine + Orthophosphate <=> Adenine + 2-Deoxy-D-ribose 1-phosphate (R02557, EC 2.4.2.1). Catalysed by purine-nucleoside phosphorylase: punA; purine-nucleoside phosphorylase: deoD.

## Modules complete in this genome
Adenine ribonucleotide biosynthesis, IMP => ADP,ATP (M00049)
Guanine ribonucleotide biosynthesis, IMP => GDP,GTP (M00050)
Pyrimidine ribonucleotide biosynthesis, UMP => UDP/UTP,CDP/CTP (M00052)
Deoxyribonucleotide biosynthesis, ADP/GDP/CDP/UDP => dATP/dGTP/dCTP/dUTP (M00053)
